# Sulfur cycle - Francisella tularensis subsp. tularensis TIGB03
KEGG pathway ftg01320
Organism: Francisella tularensis subsp. tularensis TIGB03 (Prokaryotes > Bacteria > other Gammaproteobacteria > Francisella)
Derived from the reference map by orthology, which does not show that the pathway is active here.
Class: Pathway map

[Reactions]
* Sulfate => Adenylyl sulfate. ATP + Sulfate <=> Diphosphate + Adenylyl sulfate (R00529, EC 2.7.7.4). Catalysed by sulfate adenylyltransferase subunit 1: cysN (FTU_1090).
